Drug metabolism - cytochrome P450 in Lacticaseibacillus casei LcA
Subsystem of Lactobacillus casei LcA strain Actimel (Tjmoutinho/Lactobacillus), a genome-scale metabolic model of Lacticaseibacillus casei LcA. It holds 3 reactions and 2 genes.
The model file names no subsystems; reactions are grouped by the subsystem or pathway that their identifiers have in BiGG, VMH, KEGG or MetaCyc, so a group may be only a fragment of its pathway.

- NAD + 4-Hydroxy-5-phenyltetrahydro-1,3-oxazin-2-one <-> NADH + H+ + 5-Phenyl-1,3-oxazinane-2,4-dione in the cytosol. 4-hydroxy-5-phenyltetrahydro-1,3-oxazin-2-one:NAD+ oxidoreductase (EC 1.1.1.1), encoded by 1312920_._5_._peg_._2414 or 1312920_._5_._peg_._846.
- NADH + H+ + Aldophosphamide <-> NAD + Alcophosphamide in the cytosol. alcophosphamide:NAD+ oxidoreductase (EC 1.1.1.1), encoded by 1312920_._5_._peg_._2414 or 1312920_._5_._peg_._846.
- NAD + 2-Phenyl-1,3-propanediol monocarbamate <-> NADH + H+ + 3-Carbamoyl-2-phenylpropionaldehyde in the cytosol. 2-phenyl-1,3-propanediol monocarbamate:NAD+ oxidoreductase (EC 1.1.1.1), encoded by 1312920_._5_._peg_._2414 or 1312920_._5_._peg_._846.

Genes: 1312920_._5_._peg_._2414, 1312920_._5_._peg_._846